KBase model GCF_000016065.1: Citrate cycle (TCA cycle)
Organism: Shewanella loihica PV-4
12 reactions and 11 genes.
The model file names no subsystems; reactions are grouped by the subsystem or pathway that their identifiers have in BiGG, VMH, KEGG or MetaCyc, so a group may be only a fragment of its pathway.

- NAD + L-Malate <=> NADH + Oxaloacetate + H+ in the cytosol. (S)-malate:NAD+ oxidoreductase (EC 1.1.1.299, 1.1.1.37), encoded by SHEW_RS04460.
- H2O + Acetyl-CoA + Oxaloacetate => CoA + H+ + Citrate in the cytosol. acetyl-CoA:oxaloacetate C-acetyltransferase (thioester-hydrolysing) (EC 2.3.3.1, 2.3.3.16, 2.3.3.3), encoded by SHEW_RS08550.
- Citrate <=> H2O + cis-Aconitate in the cytosol. citrate hydro-lyase (cis-aconitate-forming) (EC 4.2.1.3, 4.2.1.4), encoded by SHEW_RS17705 or SHEW_RS17705.
- Isocitrate <=> H2O + cis-Aconitate in the cytosol. isocitrate hydro-lyase (cis-aconitate-forming) (EC 4.2.1.3), encoded by SHEW_RS17705 or SHEW_RS17705.
- ATP + CoA + Succinate <=> ADP + Phosphate + Succinyl-CoA in the cytosol. Succinate:CoA ligase (ADP-forming) (EC 6.2.1.5), encoded by SHEW_RS08585 and SHEW_RS08590.
- Succinyl-CoA + Dihydrolipoamide <=> CoA + S-Succinyldihydrolipoamide in the cytosol. succinyl-CoA:enzyme N6-(dihydrolipoyl)lysine S-succinyltransferase (EC 2.3.1.61), encoded by SHEW_RS08580.
- Lipoamide + 3-Carboxy-1-hydroxypropyl-ThPP <=> TPP + S-Succinyldihydrolipoamide in the cytosol. 3-Carboxy-1-hydroxypropyl-ThPP:lipoamde (EC 1.2.4.2), encoded by SHEW_RS08575.
- 2-Oxoglutarate + TPP + H+ => CO2 + 3-Carboxy-1-hydroxypropyl-ThPP in the cytosol. 2-Oxoglutarate:Thiamin diphosphate 2-oxidoreductase(decarboxylating (EC 1.2.4.2), encoded by SHEW_RS08575.
- NAD + Isocitrate => NADH + CO2 + 2-Oxoglutarate in the cytosol. Isocitrate:NAD+ oxidoreductase (decarboxylating) (EC 1.1.1.286, 1.1.1.41), encoded by SHEW_RS14255.
- L-Malate <=> H2O + Fumarate in the cytosol. (S)-malate hydro-lyase (fumarate-forming) (EC 4.2.1.2), encoded by SHEW_RS09855 or SHEW_RS00345.
- NADP + Isocitrate <=> NADPH + H+ + Oxalosuccinate in the cytosol. Isocitrate:NADP+ oxidoreductase (decarboxylating) (EC 1.1.1.42), encoded by SHEW_RS08120.
- H+ + Oxalosuccinate => CO2 + 2-Oxoglutarate in the cytosol. oxalosuccinate carboxy-lyase (2-oxoglutarate-forming) (EC 1.1.1.42, 4.1.1.-), encoded by SHEW_RS08120.

Genes: SHEW_RS08120, SHEW_RS08575, SHEW_RS08580, SHEW_RS04460, SHEW_RS08585, SHEW_RS08590, SHEW_RS14255, SHEW_RS09855, SHEW_RS00345, SHEW_RS17705, SHEW_RS08550